Beta-alanine metabolism in Saccharomyces cerevisiae S288C
Subsystem of Model Exported from COBRA Toolbox (hongzhonglu/yeast_GEM_multi_omics_analysis), a genome-scale metabolic model of Saccharomyces cerevisiae S288C. It holds 4 reactions and 3 genes.

1. aldehyde dehydrogenase (3-aminopropanal, NAD)
   3-aminopropanal + H2O + NAD => beta-alanine + 2 H+ + NADH  (cytoplasm)
   Genes: HFD1 or ALD3 or ALD2

2. beta-alanine:2-oxoglutarate aminotransferase
   2-oxoglutarate + beta-alanine <=> L-glutamate + 3-oxopropanoate  (cytoplasm)
   Note: metabolites observed in metabolomics data (PR #156)

3. 3-Oxopropanoate:NAD+ oxidoreductase (decarboxylating, CoA-acetylating)
   CoA + NAD + 3-oxopropanoate => acetyl-CoA + CO2 + NADH  (cytoplasm)
   Note: metabolites observed in metabolomics data (PR #156)

4. 3-Oxopropanoate:NADP+ oxidoreductase (decarboxylating, CoA-acetylating)
   CoA + NADP(+) + 3-oxopropanoate => acetyl-CoA + CO2 + NADPH  (cytoplasm)
   Note: metabolites observed in metabolomics data (PR #156)

Genes: HFD1, ALD3, ALD2